Peptidoglycan biosynthesis in [Coprobacillus] sp. CAG:698 (metagenomic species pangenome msp_1007)
Subsystem of Gut microbiome atlas model msp_1007, a genome-scale metabolic model of [Coprobacillus] sp. CAG:698 (metagenomic species pangenome msp_1007). It holds 8 reactions.
The model file names no subsystems; reactions are grouped by the subsystem or pathway that their identifiers have in BiGG, VMH, KEGG or MetaCyc, so a group may be only a fragment of its pathway.

reaction | equation | compartment | EC | gene rule | PMID
rxn03140: UDP-N-acetylmuramoyl-L-alanyl-D-glutamyl-L-lysine:alanyl-D-alanine | ATP + Ala-Ala + UDP-N-acetylmuramoyl-L-alanyl-D-glutamyl-L-lysine => ADP + Phosphate + H+ + UDP-N-acetylmuramoyl-L-alanyl-D-glutamyl-L-lysyl-D-alanyl-D-alanine | cytosol | 6.3.2.10 | - | -
rxn03141: UDP-N-acetylmuramoyl-L-alanyl-D-glutamyl-L-lysine:alanyl-D-alanine | ATP + Ala-Ala + UDP-N-acetylmuramoyl-L-alanyl-gamma-D-glutamyl-L-lysine => ADP + Phosphate + H+ + UDPMurAc(oyl-L-Ala-D-gamma-Glu-L-Lys-D-Ala-D-Ala) | cytosol | 6.3.2.10 | - | -
rxn03903: UDPMurAc(oyl-L-Ala-D-gamma-Glu-L-Lys-D-Ala-D-Ala):undecaprenyl- | Undecaprenylphosphate + UDPMurAc(oyl-L-Ala-D-gamma-Glu-L-Lys-D-Ala-D-Ala) <=> UMP + MurAc(oyl-L-Ala-D-gamma-Glu-L-Lys-D-Ala-D-Ala)-diphospho- undecaprenol | cytosol | 2.7.8.13 | - | -
rxn03904: UDPMurAc(oyl-L-Ala-D-gamma-Glu-L-Lys-D-Ala-D-Ala):undecaprenyl- | Undecaprenylphosphate + UDP-N-acetylmuramoyl-L-alanyl-D-glutamyl-6-carboxy-L-lysyl-D-alanyl- D-alanine <=> UMP + Undecaprenyl-diphospho-N-acetylmuramoyl-L-alanyl-D-glutamyl-meso-2-6-diaminopimeloyl-D-alanyl-D-alanine | cytosol | 2.7.8.13 | - | -
rxn03408: UDP-N-acetylglucosamine-N-acetylmuramyl-(pentapeptide)pyrophosphoryl-undecaprenol N-acetylglucosamine transferase | UDP-N-acetylglucosamine + Undecaprenyl-diphospho-N-acetylmuramoyl-L-alanyl-D-glutamyl-meso-2-6-diaminopimeloyl-D-alanyl-D-alanine <=> UDP + Undecaprenyl-diphospho-N-acetylmuramoyl--N-acetylglucosamine-L-ala-D-glu-meso-2-6-diaminopimeloyl-D-ala-D-ala | cytosol | 2.4.1.227 | - | -
rxn03933: UDP-N-acetylglucosamine-N-acetylmuramyl-(pentapeptide)pyrophosphoryl-undecaprenol N-acetylglucosamine transferase | UDP-N-acetylglucosamine + MurAc(oyl-L-Ala-D-gamma-Glu-L-Lys-D-Ala-D-Ala)-diphospho- undecaprenol <=> UDP + Undecaprenyl-diphospho-N-acetylmuramoyl-(N-acetylglucosamine)-L-alanyl-gamma-D-glutamyl-L-lysyl-D-alanyl-D-alanine | cytosol | 2.4.1.227 | - | -
rxn03407: Undecaprenyl-diphospho-N-acetylmuramoyl-(N-acetylglucosamine)- | ATP + NH3 + Undecaprenyl-diphospho-N-acetylmuramoyl-(N-acetylglucosamine)-L-alanyl-gamma-D-glutamyl-L-lysyl-D-alanyl-D-alanine => ADP + Phosphate + H+ + Undecaprenyl-diphospho-N-acetylmuramoyl-(N-acetylglucosamine)-L-alanyl-D-isoglutaminyl-L-lysyl-D-alanyl-D-alanine | cytosol | 6.3.1.2 | - | -
rxn03901: Undecaprenyl-diphosphate phosphohydrolase | H2O + Bactoprenyl diphosphate => Phosphate + H+ + Undecaprenylphosphate | cytosol | 3.6.1.27 | - | -